One subsystem of B_longum_NCC2705 (cumbof/muODE), a genome-scale metabolic model of an organism or community that the file does not name: 9 reactions and 3 genes.

1. ATP:L-glutamate 5-phosphotransferase, EC 2.7.2.11
   ATP + L-Glutamate ⇌ ADP + L-Glutamyl 5-phosphate  (cytosol)
   Genes: NC_004307_2_1541

2. L-glutamate-5-semialdehyde:NADP+ 5-oxidoreductase (phosphorylating), EC 1.2.1.41
   H+ + NADPH + L-Glutamyl 5-phosphate → Phosphate + NADP + L-Glutamate5-semialdehyde  (cytosol)
   Genes: NC_004307_2_728

3. L-glutamate 5-semialdehyde dehydratase (spontaneous)
   L-Glutamate5-semialdehyde → H+ + H2O + 1-Pyrroline-5-carboxylate  (cytosol)

4. L-Proline:NAD+ 5-oxidoreductase, EC 1.5.1.2
   2 H+ + NADH + 1-Pyrroline-5-carboxylate → NAD + L-Proline  (cytosol)
   Genes: NC_004307_2_619

5. proline oxidase, EC 1.5.1.2
   L-Proline + Ubiquinone-8 → H+ + 1-Pyrroline-5-carboxylate + Ubiquinol-8  (cytosol)
   Genes: NC_004307_2_619

6. L-Proline:NADP+ 5-oxidoreductase, EC 1.5.1.2
   2 H+ + NADPH + 1-Pyrroline-5-carboxylate → NADP + L-Proline  (cytosol)
   Genes: NC_004307_2_619

7. trans-4-Hydroxy-L-proline:NAD+ 5-oxidoreductase, EC 1.5.1.2
   NAD + trans-4-Hydroxy-L-proline → 2 H+ + NADH + 3-Hydroxy-L-1-pyrroline-5-carboxylate  (cytosol)
   Genes: NC_004307_2_619

8. trans-4-Hydroxy-L-proline:NADP+ 5-oxidoreductase, EC 1.5.1.2
   NADP + trans-4-Hydroxy-L-proline → 2 H+ + NADPH + 3-Hydroxy-L-1-pyrroline-5-carboxylate  (cytosol)
   Genes: NC_004307_2_619

9. (S)-4-Amino-5-oxopentanoate:NADP+ 5-oxidoreductase, EC 1.2.1.41
   NADPH + L-Glutamyl 1-phosphate → Phosphate + NADP + L-Glutamate1-semialdehyde  (cytosol)
   Genes: NC_004307_2_728

Subsystem: L-proline biosynthesis I